One subsystem of GCA_051201525.1 (dienerlab/2026_strain_course), a genome-scale metabolic model of an organism or community that the file does not name: 15 reactions and 1 gene.

reaction | equation | compartment | EC | gene rule | PMID
ATP:2'-deoxy-5-hydroxymethylcytidine-5'-diphosphate phosphotransferase | ATP + 2'-Deoxy-5-hydroxymethylcytidine-5'-diphosphate <=> ADP + 2'-Deoxy-5-hydroxymethylcytidine-5'-triphosphate | cytosol | 2.7.4.6 | - | -
ATP:UDP phosphotransferase | ATP + UDP <=> ADP + UTP | cytosol | 2.7.4.6 | - | -
ATP:GDP phosphotransferase | ATP + GDP <=> ADP + GTP | cytosol | 2.7.4.6 | - | -
ATP:nucleoside-diphosphate phosphotransferase | ATP + NDP <=> ADP + NTP | cytosol | 2.7.4.6 | - | -
ATP:GTP 3'-diphosphotransferase | ATP + GTP => 2 H+ + AMP + Guanosine 5'-triphosphate,3'-diphosphate | cytosol | 2.7.6.5 | CP170812_1_2307 | -
ATP:CDP phosphotransferase | ATP + CDP <=> ADP + CTP | cytosol | 2.7.4.6 | - | -
ATP:IDP phosphotransferase | ATP + IDP <=> ADP + ITP | cytosol | 2.7.4.6 | - | -
ATP:dADP phosphotransferase | ATP + dADP <=> ADP + dATP | cytosol | 2.7.4.6 | - | -
ATP:dGDP phosphotransferase | ATP + dGDP <=> ADP + dGTP | cytosol | 2.7.4.6 | - | -
ATP:dTDP phosphotransferase | ATP + dTDP <=> ADP + TTP | cytosol | 2.7.4.6 | - | -
ATP:dCDP phosphotransferase | ATP + dCDP <=> ADP + dCTP | cytosol | 2.7.4.6 | - | -
ATP:dUDP phosphotransferase | ATP + dUDP <=> ADP + dUTP | cytosol | 2.7.4.6 | - | -
ATP:dIDP phosphotransferase | ATP + dIDP <=> ADP + dITP | cytosol | 2.7.4.6 | - | -
GDP diphosphokinase | ATP + GDP => 2 H+ + AMP + Guanosine 3',5'-bis(diphosphate) | cytosol | 2.7.6.5 | CP170812_1_2307 | -
guanosine-3',5'-bis(diphosphate) 3'-diphosphohydrolase | H2O + Guanosine 3',5'-bis(diphosphate) => PPi + GDP | cytosol | 3.1.7.2 | CP170812_1_2307 | -

Subsystem: ppGpp biosynthesis